One subsystem of 2702.332 (emmamglass/Gardnerella_Pangenome), a genome-scale metabolic model of Gardnerella vaginalis: 13 reactions and 17 genes.
The model file names no subsystems; reactions are grouped by the subsystem or pathway that their identifiers have in BiGG, VMH, KEGG or MetaCyc, so a group may be only a fragment of its pathway.
The model names genes by KEGG entries, such as mbj:KQ51_01759. These are probably homologs, not this organism's own genes.

1. Ribokinase, EC 2.7.1.15
   D-Ribose + ATP ⇌ ADP + ribose-5-phosphate + H+  (cytosol)
   Genes: mbj:KQ51_01759 or gva:HMPREF0424_1334 or phau:PH4a_17015

2. 5-phosphoribose isomerase, EC 5.3.1.6
   ribose-5-phosphate ⇌ D-Ribulose5-phosphate  (cytosol)
   Genes: gva:HMPREF0424_0296

3. Phosphogluconate Dehydrogenase (Decarboxylating), EC 1.1.1.351, 1.1.1.44
   6-Phospho-D-gluconate + NADP ⇌ NADPH + CO2 + D-Ribulose5-phosphate  (cytosol)
   Genes: snu:SPNA45_01674 or gva:HMPREF0424_0180

4. Erythrose-4-Phosphate Epimerase, EC 5.1.3.1
   D-Ribulose5-phosphate ⇌ D-Xylulose5-phosphate  (cytosol)
   Genes: gva:HMPREF0424_0803

5. Transketolase, EC 2.2.1.1
   D-Xylulose5-phosphate + alpha-D-Ribose 5-phosphate ⇌ Sedoheptulose7-phosphate + Glyceraldehyde3-phosphate  (cytosol)
   Genes: gva:HMPREF0424_0902 or apv:Apar_0129

6. D-Fructose 6-phosphate:D-glyceraldehyde-3-phosphate glycolaldehyde transferase, EC 2.2.1.1
   D-Xylulose5-phosphate + D-Erythrose4-phosphate ⇌ Glyceraldehyde3-phosphate + 6-O-phosphonato-beta-D-fructofuranose  (cytosol)
   Genes: gva:HMPREF0424_0902 or apv:Apar_0129

7. Transaldolase, EC 2.2.1.2
   Glyceraldehyde3-phosphate + Sedoheptulose7-phosphate ⇌ D-fructose-6-phosphate + D-Erythrose4-phosphate  (cytosol)
   Genes: gvg:HMPREF0421_20790

8. D-Xylulose 5-Phosphate D-Glyceraldehyde-3-Phosphate-Lyase (Adding Phosphate; Acetyl-Phosphate-Forming), EC 4.1.2.22, 4.1.2.9
   Phosphate + D-Xylulose5-phosphate → H2O + Glyceraldehyde3-phosphate + Acetylphosphate  (cytosol)
   Genes: gvg:HMPREF0421_20576

9. 5-phosphoribose pyrophosphorylase, EC 2.7.6.1
   ATP + ribose-5-phosphate ⇌ AMP + H+ + PRPP  (cytosol)
   Genes: gva:HMPREF0424_1175 or gva:HMPREF0424_1015

10. Deoxyribokinase, EC 2.7.1.15
   deoxyribose-5-phosphate + ADP + H+ ⇌ Thyminose + ATP  (cytosol)
   Genes: mbj:KQ51_01759 or gva:HMPREF0424_1334 or phau:PH4a_17015

11. Phosphoglucomutase, EC 5.4.2.2, 5.4.2.7
   Ribose 1-phosphate ⇌ alpha-D-Ribose 5-phosphate  (cytosol)
   Genes: stur:STURON_00823 or gvh:HMPREF9231_1168

12. 6-phosphoglucose dehydrogenase, EC 1.1.1.49
   NADP + beta-D-Glucose 6-phosphate ⇌ NADPH + H+ + 6-phospho-D-glucono-1-5-lactone  (cytosol)
   Genes: gva:HMPREF0424_0185

13. 6-Phosphogluconolactonase, EC 3.1.1.31
   6-phospho-D-glucono-1-5-lactone + H2O ⇌ H+ + 6-Phospho-D-gluconate  (cytosol)
   Genes: gva:HMPREF0424_0183

Genes: mbj:KQ51_01759, gva:HMPREF0424_1334, phau:PH4a_17015, gva:HMPREF0424_0902, apv:Apar_0129, stur:STURON_00823, gvh:HMPREF9231_1168, gvg:HMPREF0421_20790, snu:SPNA45_01674, gva:HMPREF0424_0180, gva:HMPREF0424_0183, gva:HMPREF0424_0296, gva:HMPREF0424_1175, gva:HMPREF0424_1015, gva:HMPREF0424_0185, gva:HMPREF0424_0803, gvg:HMPREF0421_20576

Subsystem: Pentose phosphate pathway